One subsystem of AGORA 1.03 Campylobacter gracilis RM3268, a genome-scale metabolic model of Campylobacter gracilis RM3268: 14 reactions and 15 genes.

1. 3,4-Dihydroxy-2-butanone-4-phosphate synthase, EC 4.1.99.12
   D-ribulose 5-phosphate(2-) => 3,4-dihydroxy-2-butanone 4-phosphate + Formate + H+  (cytosol)
   Genes: 553220.3.peg.1888

2. riboflavin synthase, EC 2.5.1.78, 2.5.1.9
   4-(1-D-Ribitylamino)-5-aminouracil + 3,4-dihydroxy-2-butanone 4-phosphate => 6,7-Dimethyl-8-(1-D-ribityl)lumazine + 2 H2O + phosphate  (cytosol)
   Genes: 553220.3.peg.1434

3. riboflavin synthase, EC 2.5.1.9
   2 6,7-Dimethyl-8-(1-D-ribityl)lumazine => 4-(1-D-Ribitylamino)-5-aminouracil + Riboflavin  (cytosol)
   Genes: 553220.3.peg.1824

4. flavin reductase (NAD), EC 1.5.1.36, 1.5.1.41
   H+ + NADH + Riboflavin => NAD+ + Reduced riboflavin  (cytosol)
   Genes: g.2260.peg.2394

5. Riboflavin Kinase, EC 2.7.1.26
   ATP + Riboflavin => ADP + FMN + H+  (cytosol)
   Genes: 553220.3.peg.1729

6. FMN Adenylyltransferase, EC 2.7.7.2
   ATP + FMN + H+ => FAD + Diphosphate  (cytosol)
   Genes: 553220.3.peg.1729

7. Ferroxidase, EC 1.16.3.1
   4 Fe2+ + 4 H+ + O2 => 4 Fe3+ + 2 H2O  (cytosol)
   Genes: g.2260.peg.1080

8. GTP cyclohydrolase II
   GTP + 3 H2O => 2,5-Diamino-6-hydroxy-4-(5-phosphoribosylamino)-pyrimidine + Formate + 2 H+ + Diphosphate  (cytosol)
   Genes: g.2260.peg.1410 or g.2260.peg.428

9. diaminohydroxyphosphoribosylaminopyrimidine deaminase
   2,5-Diamino-6-hydroxy-4-(5-phosphoribosylamino)-pyrimidine + H2O + H+ => 5-Amino-6-(5-phosphoribosylamino)uracil + Ammonium  (cytosol)
   Genes: (g.2260.peg.413 or g.2260.peg.1198) and (g.2260.peg.1198 or g.2260.peg.413)

10. 5-amino-6-(5-phosphoribosylamino)uracil reductase, EC 1.1.1.193
   5-Amino-6-(5-phosphoribosylamino)uracil + H+ + NADPH => 5-Amino-6-(5-phosphoribitylamino)uracil + NADP+  (cytosol)
   Genes: 553220.3.peg.177 or 553220.3.peg.2066

11. pyrimidine phosphatase, EC 3.1.3.-, 3.1.3.104
   5-Amino-6-(5-phosphoribitylamino)uracil + H2O => 4-(1-D-Ribitylamino)-5-aminouracil + phosphate  (cytosol)
   Genes: unknown gene

12. GTP cyclohydrolase II (25drapp), EC 3.5.4.25
   GTP + 3 H2O => 2,5-Diamino-6-(ribosylamino)-4-(3H)-pyrimidinone 5-phosphate + Formate + 2 H+ + Diphosphate  (cytosol)
   Genes: 553220.3.peg.1888 or 553220.3.peg.2205

13. diaminohydroxyphosphoribosylaminopryrimidine deaminase (25drapp), EC 3.5.4.26
   2,5-Diamino-6-(ribosylamino)-4-(3H)-pyrimidinone 5-phosphate + H2O + H+ => 5-Amino-6-(5-phosphoribosylamino)uracil + Ammonium  (cytosol)
   Genes: 553220.3.peg.177 or 553220.3.peg.2066 or 553220.3.peg.560

14. GTP diphosphokinase, EC 2.7.6.5
   ATP + GTP => AMP + Guanosine 3-diphosphate 5-triphosphate + H+  (cytosol)
   Genes: g.2260.peg.1907

Subsystem: Vitamin B2 metabolism